Reactions with no subsystem in Bordetella hinzii OH87 BAL007II
Subsystem of AGORA 1.03 Bordetella hinzii OH87 BAL007II, a genome-scale metabolic model of Bordetella hinzii OH87 BAL007II. It holds 23 reactions and 47 genes.

reaction | equation | compartment | EC | gene rule | PMID
ATPS4: ATP synthase (four protons for one ATP) | ADP [cytosol] + 4 H+ [extracellular space] + phosphate [cytosol] -> ATP [cytosol] + H2O [cytosol] + 3 H+ [cytosol] | several | - | unknown gene and g.240068.CDS.2575 and unknown gene and g.240068.CDS.2128 and g.240068.CDS.2706 and g.240068.CDS.2114 and unknown gene and g.240068.CDS.2779 and g.240068.CDS.2647 | -
CYTBD: cytochrome oxidase bd (ubiquinol-8: 2 protons) | 2 H+ [cytosol] + 0.5 O2 [cytosol] + Ubiquinol-8 [cytosol] -> H2O [cytosol] + 2 H+ [extracellular space] + Ubiquinone-8 [cytosol] | several | - | (g.240068.CDS.3527 or g.240068.CDS.496) or (g.240068.CDS.3311 or g.240068.CDS.161) or (g.240068.CDS.786 or g.240068.CDS.3682) or (g.240068.CDS.34 or g.240068.CDS.3913) or ((g.240068.CDS.3615 or g.240068.CDS.684) and (g.240068.CDS.554 or g.240068.CDS.3274)) or unknown genes and g.240068.CDS.121 and unknown genes and g.240068.CDS.2139 and unknown gene and g.240068.CDS.2250 and unknown genes and g.240068.CDS.3212 and unknown gene and g.240068.CDS.3886 and unknown genes | -
FDH2: formate dehydrogenase (quinone-8: 2 protons) | Formate [cytosol] + 3 H+ [cytosol] + Ubiquinone-8 [cytosol] -> CO2 [cytosol] + 2 H+ [extracellular space] + Ubiquinol-8 [cytosol] | several | 1.2.2.1 | g.240068.CDS.2640 and unknown genes and g.240068.CDS.2046 and unknown genes and g.240068.CDS.2675 | -
FDMO: FMNH2-dependent monooxygenase | Reduced FMN + Isethionic acid + O2 -> FMN + glycolaldehyde + H2O + H+ + Sulfite | cytosol | 1.14.14.5 | g.240068.CDS.2638 | -
FDMO2: FMNH2-dependent monooxygenase (methanesulfonate) | Reduced FMN + methanesulfonate + O2 -> formaldehyde + FMN + H2O + H+ + Sulfite | cytosol | 1.14.14.34, 1.14.14.5, 1.14.14. | g.240068.CDS.2638 | -
FDMO3: FMNH2-dependent monooxygenase (ethanesulfonate) | ethanesulfonate + Reduced FMN + O2 -> acetaldehyde + FMN + H2O + H+ + Sulfite | cytosol | - | g.240068.CDS.2638 | -
FDMO4: FMNH2-dependent monooxygenase (butanesulfonate) | butanesulfonate + Reduced FMN + O2 -> Butanal + FMN + H2O + H+ + Sulfite | cytosol | 1.14.14.5 | g.240068.CDS.2638 | -
FDMO5: FMN-dependent monooxygenase (hexanesulfonate) | Reduced FMN + hexanesulfonate + O2 -> FMN + H2O + H+ + hexanal + Sulfite | cytosol | - | g.240068.CDS.2638 | -
FDMO6: FMNH2-dependent monooxygenase (sulfoacetate) | Reduced FMN + O2 + sulfoacetate -> FMN + glyoxylate + H2O + H+ + Sulfite | cytosol | - | g.240068.CDS.2638 | -
FRDOr: ferredoxin oxidoreductase | Reduced ferredoxin + NADP+ <-> Oxidized ferredoxin + H+ + NADPH | cytosol | - | g.240068.CDS.3239 or g.240068.CDS.2140 | -
HYD1: hydrogenase (ubiquinone-8: 2 protons) | Hydrogen [cytosol] + 2 H+ [cytosol] + Ubiquinone-8 [cytosol] -> 2 H+ [extracellular space] + Ubiquinol-8 [cytosol] | several | - | unknown genes and (g.240068.CDS.3615 or g.240068.CDS.684) and unknown genes | -
NADH5: NADH dehydrogenase (ubiquinone-8 ) | H+ + NADH + Ubiquinone-8 -> NAD+ + Ubiquinol-8 | cytosol | - | g.240068.CDS.158 | -
NADH6: NADH dehydrogenase (ubiquinone-8 & 3.5 protons) | 4.5 H+ [cytosol] + NADH [cytosol] + Ubiquinone-8 [cytosol] -> 3.5 H+ [extracellular space] + NAD+ [cytosol] + Ubiquinol-8 [cytosol] | several | 1.6.5.3 | g.240068.CDS.3263 and g.240068.CDS.3517 and g.240068.CDS.3271 and g.240068.CDS.3528 and g.240068.CDS.3077 and g.240068.CDS.3919 and g.240068.CDS.3914 and g.240068.CDS.3949 and g.240068.CDS.3123 and g.240068.CDS.3475 and g.240068.CDS.3630 and g.240068.CDS.3211 and g.240068.CDS.3782 and g.240068.CDS.3925 | -
NTRIR2x: nitrite Reductase (NADH) | 5 H+ + 3 NADH + Nitrite -> 2 H2O + 3 NAD+ + Ammonium | cytosol | 1.7.1.15, 1.7.1.4 | g.240068.CDS.3191 and unknown gene and g.240068.CDS.3627 | -
NTRIR2y: Nitrite reductase (NADP) | 5 H+ + 3 NADPH + Nitrite -> 2 H2O + 3 NADP+ + Ammonium | cytosol | 1.7.1.4 | g.240068.CDS.3191 or g.240068.CDS.3627 | -
CYTBD2: cytochrome oxidase bd (menaquinol-8: 2 protons) | 2 H+ [cytosol] + Menaquinol 8 [cytosol] + 0.5 O2 [cytosol] -> H2O [cytosol] + 2 H+ [extracellular space] + Menaquinone 8 [cytosol] | several | - | g.240068.CDS.2250 or (g.240068.CDS.3527 or g.240068.CDS.496) or (g.240068.CDS.684 or g.240068.CDS.3615) or g.240068.CDS.2139 or (g.240068.CDS.161 or g.240068.CDS.3311) or (g.240068.CDS.3274 or g.240068.CDS.554) or g.240068.CDS.121 or (g.240068.CDS.3682 or g.240068.CDS.786) or (g.240068.CDS.3913 or g.240068.CDS.34) | -
NADH10: NADH dehydrogenase (menaquinone-8 & 0 protons) | H+ + Menaquinone 8 + NADH -> Menaquinol 8 + NAD+ | cytosol | - | g.240068.CDS.158 | -
DMSOR1: Dimethyl sulfoxide reductase (Menaquinol 8) | Dimethyl sulfoxide + Menaquinol 8 -> Dimethyl sulfide + H2O + Menaquinone 8 | cytosol | - | unknown genes and g.240068.CDS.1549 | -
biomass484 | 0.0030965 10-Formyltetrahydrofolate + 0.0030965 2-Demethylmenaquinone 8 + 0.0030965 5-Methyltetrahydrofolate + 0.0030965 acyl carrier protein + 0.025011 Peptidoglycan polymer (n subunits) + 0.0030965 Adenosylcobalamin + 0.42793 L-alanine + 0.0030965 S-Adenosyl-L-methionine + 0.2467 L-argininium(1+) + 0.20083 L-asparagine + 0.20083 L-aspartate(1-) + 40.1102 ATP + 0.0030965 calcium(2+) + 0.0030965 Chloride + 0.010648 cardiolipin (tetraoctadecanoyl, n-C18:0) + 0.010648 cardiolipin (14-methyl-hexadecanoyl, anteiso-C17) + 0.010648 cardiolipin (15-methyl-hexadecanoyl, iso-C17) + 0.0030965 CoA + 0.0030965 Co2+ + 0.025011 core oligosaccharide lipid A + 0.084104 CTP + 0.0030965 Cu2+ + 0.076146 L-cysteine + 0.010564 dATP + 0.021472 dCTP + 0.021472 dGTP + DNA replication + 0.010564 dTTP + 0.0030965 FAD + 0.0030965 Fe2+ + 0.0030965 Fe3+ + 0.21909 L-glutamine + 0.21909 L-glutamate(1-) + 0.50987 Glycine + 0.0030965 Reduced glutathione + 0.13541 GTP + 35.5403 H2O + 0.079264 L-histidine + 0.2418 L-isoleucine + 0.0030965 potassium + 0.37539 L-leucine + 0.28544 L-lysinium(1+) + 0.1278 L-methionine + 0.0030965 magnesium + 0.0030965 Mn2+ + 0.0030965 Menaquinone 8 + 0.0030965 NAD+ + 0.0030965 NADP+ + 0.010648 phosphatidylethanolamine (dioctadecanoyl, n-C18:0) + 0.010648 Phosphatidylethanolamine (14-methyl-hexadecanoyl, anteiso-C17) + 0.010648 Phosphatidylethanolamine (15-methyl-hexadecanoyl, iso-C17) + 0.010648 Phosphatidylglycerol (dioctadecanoyl, n-C18:0) + 0.010648 Phosphatidylglycerol (14-methyl-hexadecanoyl, anteiso-C17) + 0.010648 Phosphatidylglycerol (15-methyl-hexadecanoyl, iso-C17) + 0.15452 L-phenylalanine + 0.0030965 Protoheme + 0.18435 L-proline + Protein biosynthesis + 0.0030965 Putrescine + 0.0030965 Pyridoxal 5-phosphate + 0.0030965 Ubiquinone-8 + 0.0030965 Riboflavin + RNA transcription + 0.17946 L-serine + 0.0030965 Siroheme + 0.0030965 sulfate + 0.0030965 Spermidine + 0.0030965 5,6,7,8-Tetrahydrofolate + 0.0030965 Thiamine diphosphate + 0.21107 L-threonine + 0.047202 L-tryptophan + 0.12068 L-tyrosine + 0.025011 Undecaprenyl diphosphate + 0.090832 UTP + 0.35223 L-valine + 0.0030965 Zinc -> 0.025011 Peptidoglycan polymer (n-1 subunits) + 40 ADP + 0.0030965 apoprotein + Produced biomass + 0.0030965 Cobinamide + 0.0030965 5,6-Dimethylbenzimidazole + 40 H+ + 39.9969 phosphate + 0.48459 Diphosphate | cytosol | - | - | -
TMAOR1: Trimethylamine N-oxide reductase (menaquinol 8) | H+ + Menaquinol 8 + Trimethylamine N-oxide -> H2O + Menaquinone 8 + trimethylamine | cytosol | - | g.240068.CDS.1549 and unknown genes | -
DMSOR2: Dimethyl sulfoxide reductase (Demethylmenaquinol 8) | 2-Demethylmenaquinol 8 + Dimethyl sulfoxide -> 2-Demethylmenaquinone 8 + Dimethyl sulfide + H2O | cytosol | - | g.240068.CDS.1549 and unknown genes | -
NADH9: NADH dehydrogenase (demethylmenaquinone-8 & 0 protons) | 2-Demethylmenaquinone 8 + H+ + NADH -> 2-Demethylmenaquinol 8 + NAD+ | cytosol | - | g.240068.CDS.158 | -
TMAOR2: Trimethylamine N-oxide reductase (demethylmenaquinol 8) | 2-Demethylmenaquinol 8 + H+ + Trimethylamine N-oxide -> 2-Demethylmenaquinone 8 + H2O + trimethylamine | cytosol | - | g.240068.CDS.1549 and unknown genes | -